One subsystem of ZS_bin_21_pep (JianfengLiu1/Biohydrogen_GEMs_iMeta), a genome-scale metabolic model of an organism or community that the file does not name: 35 reactions and 15 genes.
The model file names no subsystems; reactions are grouped by the subsystem or pathway that their identifiers have in BiGG, VMH, KEGG or MetaCyc, so a group may be only a fragment of its pathway.

1. 3-hydroxyacyl-[acyl-carrier-protein] dehydratase (n-C8:0), EC 2.3.1.-, 2.3.1.85, 2.3.1.86, 4.2.1.58, 4.2.1.59, 4.2.1.61
   (R)-3-Hydroxyoctanoyl-[acyl-carrier protein] -> H2O + Trans-Oct-2-enoyl-[acyl-carrier protein]  (cytosol)
   Genes: ZS_bin_21_GM001024

2. Enoyl-[acyl-carrier-protein] reductase (NADH) (n-C8:0), EC 2.3.1.-
   H+ + NADH + Trans-Oct-2-enoyl-[acyl-carrier protein] -> NAD+ + Octanoyl-ACP (n-C8:0ACP)  (cytosol)
   Genes: ZS_bin_21_GM001019

3. Fatty-acyl-ACP hydrolase, EC 3.1.2.21
   H2O + Octanoyl-ACP (n-C8:0ACP) -> Acyl carrier protein + H+ + Octanoate (n-C8:0)  (cytosol)

4. Acyl-[acyl-carrier-protein] synthetase  (n-C16:1)
   Acyl carrier protein + ATP + Hexadecenoate (n-C16:1) -> AMP + Cis-hexadec-9-enoyl-[acyl-carrier protein] (n-C16:1) + Diphosphate  (cytosol)

5. Acyl-[acyl-carrier-protein] synthetase  (n-C12:0), EC 6.2.1.
   Acyl carrier protein + ATP + Dodecanoate (n-C12:0) -> AMP + Dodecanoyl-ACP (n-C12:0ACP) + Diphosphate  (cytosol)

6. Fatty-acid-CoA ligase (decanoate transport via vectoral Co-A coupling)
   ATP [cytosol] + CoA [cytosol] + Decanoate (n-C10:0) [periplasm] + H+ [periplasm] -> AMP [cytosol] + Decanoyl-CoA (n-C10:0CoA) [cytosol] + H+ [cytosol] + Diphosphate [cytosol]
   Genes: ZS_bin_21_GM000776 or ZS_bin_21_GM001067

7. Fatty-acid-CoA thioesterase (decanoate), EC 3.1.2.2
   Decanoyl-CoA (n-C10:0CoA) + H2O -> CoA + Decanoate (n-C10:0) + H+  (cytosol)

8. Fatty-acid-CoA ligase (dodecanoate transport via vectoral Co-A coupling)
   ATP [cytosol] + CoA [cytosol] + Dodecanoate (n-C12:0) [periplasm] + H+ [periplasm] -> AMP [cytosol] + Dodecanoyl-CoA (n-C12:0CoA) [cytosol] + H+ [cytosol] + Diphosphate [cytosol]
   Genes: ZS_bin_21_GM000776 or ZS_bin_21_GM001067

9. Fatty-acid-CoA thioesterase (dodecanoate), EC 3.1.2.2
   Dodecanoyl-CoA (n-C12:0CoA) + H2O -> CoA + Dodecanoate (n-C12:0) + H+  (cytosol)

10. Fatty-acid-CoA ligase (tetradecanoate transport via vectoral Co-A coupling)
   ATP [cytosol] + CoA [cytosol] + H+ [periplasm] + Tetradecanoate (n-C14:0) [periplasm] -> AMP [cytosol] + H+ [cytosol] + Diphosphate [cytosol] + Tetradecanoyl-CoA (n-C14:0CoA) [cytosol]
   Genes: ZS_bin_21_GM000776 or ZS_bin_21_GM001067

11. Fatty-acid-CoA thioesterase (tetradecanoate), EC 3.1.2.2
   H2O + Tetradecanoyl-CoA (n-C14:0CoA) -> CoA + H+ + Tetradecanoate (n-C14:0)  (cytosol)

12. Fatty-acid-CoA ligase (tetradecenoate transport via vectoral Co-A coupling)
   ATP [cytosol] + CoA [cytosol] + H+ [periplasm] + Tetradecenoate (n-C14:1) [periplasm] -> AMP [cytosol] + H+ [cytosol] + Diphosphate [cytosol] + Tetradecenoyl-CoA (n-C14:1CoA) [cytosol]
   Genes: ZS_bin_21_GM000776 or ZS_bin_21_GM001067

13. Fatty-acid-CoA ligase (hexadecanoate transport via vectoral Co-A coupling)
   ATP [cytosol] + CoA [cytosol] + H+ [periplasm] + Hexadecanoate (n-C16:0) [periplasm] -> AMP [cytosol] + H+ [cytosol] + Palmitoyl-CoA (n-C16:0CoA) [cytosol] + Diphosphate [cytosol]
   Genes: ZS_bin_21_GM000776 or ZS_bin_21_GM001067

14. Fatty-acid-CoA thioesterase (hexadecanoate), EC 3.1.2.2, 3.1.2.22
   H2O + Palmitoyl-CoA (n-C16:0CoA) -> CoA + H+ + Hexadecanoate (n-C16:0)  (cytosol)

15. Fatty-acid-CoA ligase (hexadecenoate transport via vectoral Co-A coupling)
   ATP [cytosol] + CoA [cytosol] + H+ [periplasm] + Hexadecenoate (n-C16:1) [periplasm] -> AMP [cytosol] + H+ [cytosol] + Hexadecenoyl-CoA (n-C16:1CoA) [cytosol] + Diphosphate [cytosol]
   Genes: ZS_bin_21_GM000776 or ZS_bin_21_GM001067

16. Fatty-acid-CoA thioesterase (hexadecenoate)
   H2O + Hexadecenoyl-CoA (n-C16:1CoA) -> CoA + H+ + Hexadecenoate (n-C16:1)  (cytosol)

17. Fatty-acid-CoA ligase (octadecanoate transport via vectoral Co-A coupling)
   ATP [cytosol] + CoA [cytosol] + H+ [periplasm] + Octadecanoate (n-C18:0) [periplasm] -> AMP [cytosol] + H+ [cytosol] + Diphosphate [cytosol] + Stearoyl-CoA (n-C18:0CoA) [cytosol]
   Genes: ZS_bin_21_GM000776 or ZS_bin_21_GM001067

18. Fatty-acid-CoA ligase (octadecenoate transport via vectoral Co-A coupling)
   ATP [cytosol] + CoA [cytosol] + H+ [periplasm] + Octadecenoate (n-C18:1) [periplasm] -> AMP [cytosol] + H+ [cytosol] + Octadecenoyl-CoA (n-C18:1CoA) [cytosol] + Diphosphate [cytosol]
   Genes: ZS_bin_21_GM000776 or ZS_bin_21_GM001067

19. Fatty-acid-CoA ligase (hexanoate transport via vectoral Co-A coupling)
   ATP [cytosol] + CoA [cytosol] + H+ [periplasm] + Hexanoate (n-C6:0) [periplasm] -> AMP [cytosol] + H+ [cytosol] + Hexanoyl-CoA (n-C6:0CoA) [cytosol] + Diphosphate [cytosol]
   Genes: ZS_bin_21_GM000776 or ZS_bin_21_GM001067

20. Fatty-acid-CoA ligase (octanoate transport via vectoral Co-A coupling)
   ATP [cytosol] + CoA [cytosol] + H+ [periplasm] + Octanoate (n-C8:0) [periplasm] -> AMP [cytosol] + H+ [cytosol] + Octanoyl-CoA (n-C8:0CoA) [cytosol] + Diphosphate [cytosol]
   Genes: ZS_bin_21_GM000776 or ZS_bin_21_GM001067

21. Fatty-acid-CoA thioesterase (octanoate)
   H2O + Octanoyl-CoA (n-C8:0CoA) -> CoA + H+ + Octanoate (n-C8:0)  (cytosol)

22. Glucosamine-1-phosphate N-acetyltransferase, EC 2.3.1.157, 2.3.1.4
   Acetyl-CoA + D-Glucosamine 1-phosphate -> N-Acetyl-D-glucosamine 1-phosphate + CoA + H+  (cytosol)
   Genes: ZS_bin_21_GM000322

23. UDP-N-acetylglucosamine diphosphorylase, EC 2.7.7.23
   N-Acetyl-D-glucosamine 1-phosphate + H+ + UTP -> Diphosphate + UDP-N-acetyl-D-glucosamine  (cytosol)
   Genes: ZS_bin_21_GM000322

24. UDP-N-acetylglucosamine 1-carboxyvinyltransferase, EC 2.5.1.7
   Phosphoenolpyruvate + UDP-N-acetyl-D-glucosamine -> Phosphate + UDP-N-acetyl-3-O-(1-carboxyvinyl)-D-glucosamine  (cytosol)
   Genes: ZS_bin_21_GM000768

25. UDP-N-acetylenolpyruvoylglucosamine reductase, EC 1.3.1.98
   H+ + NADPH + UDP-N-acetyl-3-O-(1-carboxyvinyl)-D-glucosamine -> NADP+ + UDP-N-acetylmuramate  (cytosol)
   Genes: ZS_bin_21_GM000827

26. UDP-N-acetylmuramoyl-L-alanine synthetase, EC 6.3.2.8
   L-Alanine + ATP + UDP-N-acetylmuramate -> ADP + H+ + Phosphate + UDP-N-acetylmuramoyl-L-alanine  (cytosol)

27. UDP-N-acetylmuramoyl-L-alanyl-D-glutamate synthetase, EC 6.3.2.9
   ATP + D-Glutamate + UDP-N-acetylmuramoyl-L-alanine -> ADP + H+ + Phosphate + UDP-N-acetylmuramoyl-L-alanyl-D-glutamate  (cytosol)
   Genes: ZS_bin_21_GM001079

28. UDP-N-acetylmuramoyl-L-alanyl-D-glutamyl-meso-2,6-diaminopimelate synthetase, EC 6.3.2.13
   Meso-2,6-Diaminoheptanedioate + ATP + UDP-N-acetylmuramoyl-L-alanyl-D-glutamate -> ADP + H+ + Phosphate + UDP-N-acetylmuramoyl-L-alanyl-D-gamma-glutamyl-meso-2,6-diaminopimelate  (cytosol)

29. UDP-N-acetylmuramoyl-L-alanyl-D-glutamyl-meso-2,6-diaminopimeloyl-D-alanyl-D-alanine synthetase, EC 6.3.2.10
   D-Alanyl-D-alanine + ATP + UDP-N-acetylmuramoyl-L-alanyl-D-gamma-glutamyl-meso-2,6-diaminopimelate -> ADP + H+ + Phosphate + UDP-N-acetylmuramoyl-L-alanyl-D-glutamyl-meso-2,6-diaminopimeloyl-D-alanyl-D-alanine  (cytosol)
   Genes: ZS_bin_21_GM000357

30. Phospho-N-acetylmuramoyl-pentapeptide-transferase (meso-2,6-diaminopimelate), EC 2.7.8.13
   Undecaprenyl phosphate + UDP-N-acetylmuramoyl-L-alanyl-D-glutamyl-meso-2,6-diaminopimeloyl-D-alanyl-D-alanine -> Undecaprenyl-diphospho-N-acetylmuramoyl-L-alanyl-D-glutamyl-meso-2,6-diaminopimeloyl-D-alanyl-D-alanine + UMP  (cytosol)
   Genes: ZS_bin_21_GM000356

31. UDP-N-acetylglucosamine-N-acetylmuramyl-(pentapeptide)pyrophosphoryl-undecaprenol N-acetylglucosamine transferase, EC 2.4.1.227
   UDP-N-acetyl-D-glucosamine + Undecaprenyl-diphospho-N-acetylmuramoyl-L-alanyl-D-glutamyl-meso-2,6-diaminopimeloyl-D-alanyl-D-alanine -> H+ + Undecaprenyl-diphospho-N-acetylmuramoyl-(N-acetylglucosamine)-L-ala-D-glu-meso-2,6-diaminopimeloyl-D-ala-D-ala + UDP  (cytosol)
   Genes: ZS_bin_21_GM000085

32. Glutamate racemase, EC 5.1.1.3
   D-Glutamate <-> L-Glutamate  (cytosol)
   Genes: ZS_bin_21_GM000116 or ZS_bin_21_GM000243

33. Phosphoglucosamine mutase, EC 5.4.2.10
   D-Glucosamine 1-phosphate <-> D-Glucosamine 6-phosphate  (cytosol)
   Genes: ZS_bin_21_GM000789

34. Undecaprenyl-diphosphatase
   H2O + Undecaprenyl diphosphate -> H+ + Phosphate + Undecaprenyl phosphate  (cytosol)
   Genes: ZS_bin_21_GM000244

35. Undecaprenyl-diphosphatase (periplasm)
   H2O + Undecaprenyl diphosphate -> H+ + Phosphate + Undecaprenyl phosphate  (extracellular space)
   Genes: ZS_bin_21_GM000244

Genes: ZS_bin_21_GM001024, ZS_bin_21_GM001019, ZS_bin_21_GM000776, ZS_bin_21_GM001067, ZS_bin_21_GM000322, ZS_bin_21_GM000116, ZS_bin_21_GM000243, ZS_bin_21_GM000356, ZS_bin_21_GM000789, ZS_bin_21_GM000768, ZS_bin_21_GM000085, ZS_bin_21_GM001079, ZS_bin_21_GM000827, ZS_bin_21_GM000244, ZS_bin_21_GM000357

Subsystem: Cell Envelope Biosynthesis